Cardiolipin Biosynthesis CL(14:0/20:3(11Z,14Z,17Z)/22:5(4Z,7Z,10Z,13Z,16Z)/18:0) (SMP0202007)

Organism: Homo sapiens
Category: Metabolic

Description
Cardiolipin (CL) is an important component of the inner mitochondrial membrane where it constitutes about 20% of the total lipid composition. It is essential for the optimal function of numerous enzymes that are involved in mitochondrial energy metabolism (Wikipedia). Cardiolipin biosynthesis occurs mainly in the mitochondria, but there also exists an alternative synthesis route for CDP-diacylglycerol that takes place in the endoplasmic reticulum. This second route may supplement this pathway. All membrane-localized enzymes are coloured dark green in the image. First, dihydroxyacetone phosphate (or glycerone phosphate) from glycolysis is used by the cytosolic enzyme glycerol-3-phosphate dehydrogenase [NAD(+)] to synthesize sn-glycerol 3-phosphate. Second, the mitochondrial outer membrane enzyme glycerol-3-phosphate acyltransferase esterifies an acyl-group to the sn-1 position of sn-glycerol 3-phosphate to form 1-acyl-sn-glycerol 3-phosphate (lysophosphatidic acid or LPA). Third, the enzyme 1-acyl-sn-glycerol-3-phosphate acyltransferase converts LPA into phosphatidic acid (PA or 1,2-diacyl-sn-glycerol 3-phosphate) by esterifying an acyl-group to the sn-2 position of the glycerol backbone. PA is then transferred to the inner mitochondrial membrane to continue cardiolipin synthesis. Fourth, magnesium-dependent phosphatidate cytidylyltransferase catalyzes the conversion of PA into CDP-diacylglycerol. Fifth, CDP-diacylglycerol--glycerol-3-phosphate 3-phosphatidyltransferase synthesizes phosphatidylglycerophosphate (PGP). Sixth, phosphatidylglycerophosphatase and protein-tyrosine phosphatase dephosphorylates PGP to form phosphatidylglycerol (PG). Last, cardiolipin synthase catalyzes the synthesis of cardiolipin by transferring a phosphatidyl group from a second CDP-diacylglycerol to PG. It requires a divalent metal cation cofactor.

Proteins
Glycerol-3-phosphate dehydrogenase [NAD(+)], cytoplasmic (GPD1, P21695); 1-Acyl-sn-glycerol-3-phosphate acyltransferase epsilon (AGPAT5, Q9NUQ2); Phosphatidate cytidylyltransferase 2 (CDS2, O95674); CDP-diacylglycerol--glycerol-3-phosphate 3-phosphatidyltransferase, mitochondrial (PGS1, Q32NB8); Phosphatidylglycerophosphatase and protein-tyrosine phosphatase 1 (PTPMT1, Q8WUK0); Cardiolipin synthase (CRLS1, Q9UJA2); Glycerol-3-phosphate acyltransferase

Genes in the diagram
GPAM

Metabolites
CDP-DG(22:5(4Z,7Z,10Z,13Z,16Z)/18:0); Coenzyme A; Cytidine monophosphate; Cytidine triphosphate; Dihydroxyacetone phosphate; Eicosatrienoyl-CoA; Glycerol 3-phosphate; Hydrogen Ion; LysoPA(14:0/0:0); NAD; NADH; PG(16:0/16:0); Phosphate; Pyrophosphate; Tetradecanoyl-CoA ; Water

Reactions among these elements
1. Dihydroxyacetone phosphate + NADH => Glycerol 3-phosphate + NAD; catalyst: Glycerol-3-phosphate dehydrogenase [NAD(+)], cytoplasmic (GPD1)
2. Tetradecanoyl-CoA  + Glycerol 3-phosphate => Coenzyme A + LysoPA(14:0/0:0); catalyst: Glycerol-3-phosphate acyltransferase (GPAM), glycerol-3-phosphate acyltransferase

References
PMID 16678169, PMID 21173190, PMID 22409430, PMID 18238778, PMID 16460752, PMID 24549054, PMID 7772607, PMID 14702039, PMID 17974005